Folate biosynthesis in Veillonella parvula (metagenomic species pangenome msp_0313)
Subsystem of Gut microbiome atlas model msp_0313, a genome-scale metabolic model of Veillonella parvula (metagenomic species pangenome msp_0313). It holds 14 reactions.
The model file names no subsystems; reactions are grouped by the subsystem or pathway that their identifiers have in BiGG, VMH, KEGG or MetaCyc, so a group may be only a fragment of its pathway.

- H2O + GTP → Formamidopyrimidine nucleoside triphosphate in the cytosol. GTP 7,8-8,9-dihydrolase (EC 3.5.4.16), no gene assigned.
- H2O + Formamidopyrimidine nucleoside triphosphate ⇌ Formate + H+ + 2,5-Diaminopyrimidine nucleoside triphosphate in the cytosol. Formamidopyrimidine nucleoside triphosphate 7,8-8,9-dihydrolase (EC 3.5.4.16), no gene assigned.
- 2,5-Diaminopyrimidine nucleoside triphosphate ⇌ 2,5-Diamino-6-(5'-triphosphoryl-3',4'-trihydroxy-2'-oxopentyl)- amino-4-oxopyrimidine in the cytosol. GTP 7,8-8,9-dihydrolase (EC 3.5.4.16, 6.-.-.-), no gene assigned.
- 2,5-Diamino-6-(5'-triphosphoryl-3',4'-trihydroxy-2'-oxopentyl)- amino-4-oxopyrimidine → H2O + 7,8-Dihydroneopterin 3'-triphosphate in the cytosol. 2-Amino-4-hydroxy-6-(erythro-1,2,3-trihydroxypropyl) (EC 3.5.4.16), no gene assigned.
- 7,8-Dihydroneopterin 3'-triphosphate ⇌ H+ + Triphosphate + 6-Pyruvoyltetrahydropterin in the cytosol. 2-Amino-4-hydroxy-6-(erythro-1,2,3-trihydroxypropyl) (EC 4.2.3.12), no gene assigned.
- 3 H2O + 7,8-Dihydroneopterin 3'-triphosphate → 3 Phosphate + 3 H+ + Dihydroneopterin in the cytosol. 2-Amino-4-hydroxy-6-(erythro-1,2,3-trihydroxypropyl) (EC 3.1.3.1), no gene assigned.
- Dihydroneopterin ⇌ Glycolaldehyde + 6-hydroxymethyl dihydropterin in the cytosol. 2-Amino-4-hydroxy-6-(D-erythro-1,2,3-trihydroxypropyl)-7,8- (EC 4.1.2.25), no gene assigned.
- ABEE + 6-hydroxymethyl dihydropterin → H2O + Dihydropteroate in the cytosol. 2-Amino-4-hydroxy-6-hydroxymethyl-7,8-dihydropteridine:4- (EC 2.5.1.15), no gene assigned.
- ATP + L-Glutamate + Dihydropteroate → ADP + Phosphate + H+ + Dihydrofolate in the cytosol. 7,8-dihydropteroate:L-glutamate ligase (ADP-forming) (EC 6.3.2.12, 6.3.2.17), no gene assigned.
- ATP + 6-hydroxymethyl dihydropterin → AMP + 2-Amino-4-hydroxy-6-hydroxymethyl-7-8-dihydropteridinediphosphate in the cytosol. ATP:2-amino-4-hydroxy-6-hydroxymethyl-7,8-dihydropteridine (EC 2.7.6.3), no gene assigned.
- ABEE + 2-Amino-4-hydroxy-6-hydroxymethyl-7-8-dihydropteridinediphosphate → PPi + Dihydropteroate in the cytosol. 2-Amino-4-hydroxy-6-hydroxymethyl-7,8-dihydropteridine- (EC 2.5.1.15), no gene assigned.
- ATP + L-Glutamate + Tetrahydrofolate → ADP + Phosphate + H+ + THF-L-glutamate in the cytosol. Tetrahydrofolate:L-glutamate gamma-ligase (ADP-forming) (EC 6.3.2.17), no gene assigned.
- NADH + H+ + Dihydrobiopterin → NAD + Tetrahydrobiopterin in the cytosol. NADH:6,7-dihydropteridine oxidoreductase (EC 1.5.1.34), no gene assigned.
- NADPH + H+ + Dihydrobiopterin → NADP + Tetrahydrobiopterin in the cytosol. NADPH:6,7-dihydropteridine oxidoreductase (EC 1.5.1.34), no gene assigned.